Pathway: Metabolic pathways - Nothobranchius furzeri (turquoise killifish) (part 12 of 14)
KEGG pathway nfu01100
Organism: Nothobranchius furzeri (turquoise killifish) (Eukaryotes > Animals > Fishes > other Teleostei)
Derived from the reference map by orthology, which does not show that the pathway is active here.

Further reactions:
Asialo-GM1 <=> GM1b. CMP-N-acetylneuraminate + Asialo-GM1 <=> CMP + GM1b (R05957, EC 2.4.3.2). Catalysed by beta-galactoside alpha-2,3-sialyltransferase (sialyltransferase 4A): 107395861; beta-galactoside alpha-2,3-sialyltransferase (sialyltransferase 4B): st3gal2.
GM1b <=> GD1c. CMP-N-acetylneuraminate + GM1b <=> CMP + GD1c (R05958). Catalysed by alpha-N-acetyl-neuraminate alpha-2,8-sialyltransferase (sialyltransferase 8E): st8sia5.
Lactosylceramide <=> Lactosylceramide sulfate. 3'-Phosphoadenylyl sulfate + Lactosylceramide <=> Adenosine 3',5'-bisphosphate + Lactosylceramide sulfate (R12960, EC 2.8.2.11). Catalysed by galactosylceramide sulfotransferase: gal3st1b, gal3st1a.
Lactosylceramide sulfate <=> Gangliotriaosylceramide-II3 sulfate. UDP-N-acetyl-D-galactosamine + Lactosylceramide sulfate <=> UDP + Gangliotriaosylceramide-II3 sulfate (R12962, EC 2.4.1.92). Catalysed by (N-Acetylneuraminyl)-galactosylglucosylceramide N-acetylgalactosaminyltransferase: b4galnt1b, b4galnt1a.
Lactosylceramide sulfate <=> Gangliotriaosylceramide-II3 sulfate. Gangliotriaosylceramide-II3 sulfate + H2O <=> Lactosylceramide sulfate + N-Acetyl-D-galactosamine (R12963, EC 3.2.1.52). Catalysed by hexosaminidase: hexb, hexa.
Lactosylceramide <=> Lactosylceramide sulfate. Lactosylceramide sulfate + H2O <=> Lactosylceramide + Sulfate (R12961, EC 3.1.6.8). Catalysed by arylsulfatase A: arsa.
Glutathione <=> Cys-Gly. Glutathione + H2O <=> Cys-Gly + L-Glutamate (R00494, EC 3.4.19.13). Catalysed by gamma-glutamyltranspeptidase / glutathione hydrolase: 107385872, ggt7 (107391026), 107392973; gamma-glutamyltranspeptidase / glutathione hydrolase / leukotriene-C4 hydrolase: ggt1b (107373258), ggt5b (107373279), 107393589, 107393590, ggt1a (107393591).
Cys-Gly <=> Glycine + L-Cysteine. Cys-Gly + H2O <=> L-Cysteine + Glycine (R00899, EC 3.4.11.1, 3.4.11.2). Catalysed by leucyl aminopeptidase: zgc:152830 (107393839); aminopeptidase N: 107374127, 107374274, anpeplb (107389249), anpepb.1 (107396202), 107396203; cytosol aminopeptidase: lap3 (107373681).
Glutathione <=> (5-L-Glutamyl)-L-amino acid. Glutathione + L-Amino acid <=> Cys-Gly + (5-L-Glutamyl)-L-amino acid (R01262, EC 2.3.2.2). Catalysed by gamma-glutamyltranspeptidase / glutathione hydrolase: 107385872, ggt7, 107392973; gamma-glutamyltranspeptidase / glutathione hydrolase / leukotriene-C4 hydrolase: ggt1b, ggt5b, 107393589, 107393590, ggt1a.
(5-L-Glutamyl)-L-amino acid <=> 5-Oxoproline. (5-L-Glutamyl)-L-amino acid <=> 5-Oxoproline + L-Amino acid (R03749, EC 4.3.2.9). Catalysed by gamma-glutamylcyclotransferase: ggctb, 107397246, 107397248.
Glutathione <=> R-S-Glutathione. RX + Glutathione <=> Halide + R-S-Glutathione (R03522, EC 2.5.1.18). Catalysed by glutathione S-transferase: 107372906, mgst3a (107384389), gstt1a (107386086), gstt2 (107386181), 107390637, 107390786, 107391350, mgst3b (107392521), 107395686, gsta.1 (107395871), gstt1b (107397168); glutathione S-transferase kappa 1: gstk1 (107379432); glutathione transferase: lancl1 (107377227).
R-S-Glutathione <=> R-S-Cysteinylglycine. R-S-Glutathione + H2O <=> R-S-Cysteinylglycine + L-Glutamate (R03916, EC 2.3.2.2). Catalysed by gamma-glutamyltranspeptidase / glutathione hydrolase: 107385872, ggt7, 107392973; gamma-glutamyltranspeptidase / glutathione hydrolase / leukotriene-C4 hydrolase: ggt1b, ggt5b, 107393589, 107393590, ggt1a.
R-S-Cysteinylglycine <=> S-Substituted L-cysteine. R-S-Cysteinylglycine + H2O <=> S-Substituted L-cysteine + Glycine (R04951, EC 3.4.11.1, 3.4.11.2). Catalysed by leucyl aminopeptidase: zgc:152830; aminopeptidase N: 107374127, 107374274, anpeplb, anpepb.1, 107396203; cytosol aminopeptidase: lap3.
S-Substituted L-cysteine <=> S-Substituted N-acetyl-L-cysteine. Acetyl-CoA + S-Substituted L-cysteine <=> CoA + S-Substituted N-acetyl-L-cysteine (R04950, EC 2.3.1.80). Catalysed by N-acetyltransferase 8: nat8l2 (107385408), 107390441, nat8 (107391881), 107391882.
Glutathione disulfide <=> Glutathione. 2 Glutathione + NADP+ <=> Glutathione disulfide + NADPH + H+ (R00115, EC 1.8.1.7). Catalysed by glutathione reductase (NADPH): gsr (107379204).
Glutathione <=> 5-Oxoproline + Cys-Gly. Glutathione <=> Cys-Gly + 5-Oxoproline (R11861, EC 4.3.2.7). Catalysed by glutathione-specific gamma-glutamylcyclotransferase: chac1 (107377981), chac2 (107387771), 107392428.
Glutathione disulfide <=> Glutathione. Hydrogen peroxide + 2 Glutathione <=> Glutathione disulfide + 2 H2O (R00274, EC 1.11.1.9). Catalysed by glutathione peroxidase: gpx1a (107385192), gpx1b (107385733), gpx9 (107387818), gpx2 (107392434), gpx7 (107393097), gpx8 (107394306).
Glutathione disulfide <=> Glutathione. Insulin + 2 Glutathione <=> Reduced insulin + Glutathione disulfide (R02824, EC 1.8.4.2). Catalysed by protein-disulfide reductase (glutathione): txndc12 (107383523).
Glutathione disulfide <=> Glutathione. Lipid hydroperoxide + 2 Glutathione <=> Lipid + Glutathione disulfide + 2 H2O (R03167, EC 1.11.1.12). Catalysed by phospholipid-hydroperoxide glutathione peroxidase: 107384121, gpx4a (107393348).
Glutathione disulfide <=> Glutathione. Protein dithiol + Glutathione disulfide <=> Protein disulfide + 2 Glutathione (R03915, EC 1.8.4.2). Catalysed by protein-disulfide reductase (glutathione): txndc12.
Glutathione disulfide <=> Glutathione. 2 Glutathione + ROOH <=> Glutathione disulfide + H2O + ROH (R12578, EC 1.11.1.27). Catalysed by peroxiredoxin 6: 107384377, prdx6.
Lc4Cer <=> 3'-isoLM1. CMP-N-acetylneuraminate + Lc4Cer <=> CMP + 3'-isoLM1 (R06153, EC 2.4.3.6). Catalysed by N-acetyllactosaminide alpha-2,3-sialyltransferase (sialyltransferase 6): st3gal3b (107397021); beta-galactoside alpha-2,3-sialyltransferase (sialyltransferase 4C): st3gal4 (107380707).
Paragloboside <=> nLc5Cer. UDP-N-acetyl-D-glucosamine + Paragloboside <=> UDP + nLc5Cer (R05975, EC 2.4.1.149). Catalysed by N-acetyllactosaminide beta-1,3-N-acetylglucosaminyltransferase: b3gnt2b (107376053), 107381105, b3gnt2a (107382280), 107396549; beta-1,3-N-acetylglucosaminyltransferase 3: 107376009, 107386572, 107392806.
nLc5Cer <=> nLc6Cer. UDP-D-galactose + nLc5Cer <=> UDP + nLc6Cer (R06033, EC 2.4.1.-). Catalysed by beta-1,4-galactosyltransferase 1: 107373064, b4galt1l, 107382441, 107382995, 107395677, 107396800; beta-1,4-galactosyltransferase 3: b4galt3, si:dkey-199f5.8; beta-1,4-galactosyltransferase 4: b4galt4.
IV2Fuc-nLc4Cer <=> III3,IV2Fuc-nLc4Cer. GDP-L-fucose + IV2Fuc-nLc4Cer <=> GDP + III3,IV2Fuc-nLc4Cer (R06095, EC 2.4.1.152, 2.4.1.-). Catalysed by 4-galactosyl-N-acetylglucosaminide 3-alpha-L-fucosyltransferase: 107392154, fut9 (107392156); galactoside alpha-1,3-fucosyltransferase 4: 107380253.
Paragloboside <=> III3Fuc-nLc4Cer. GDP-L-fucose + Paragloboside <=> GDP + III3Fuc-nLc4Cer (R06025, EC 2.4.1.152, 2.4.1.-). Catalysed by 4-galactosyl-N-acetylglucosaminide 3-alpha-L-fucosyltransferase: 107392154, fut9; galactoside alpha-1,3-fucosyltransferase 4: 107380253.
L-Fucose <=> L-Fucono-1,5-lactone. L-Fucose + NAD+ <=> L-Fucono-1,5-lactone + NADH + H+ (R08926, EC 1.1.1.122). Catalysed by D-threo-aldose 1-dehydrogenase: bcat2.
Dolichyl diphosphate <=> Dolichyl phosphate. Dolichyl diphosphate + H2O <=> Dolichyl phosphate + Orthophosphate (R01004, EC 3.6.1.43). Catalysed by dolichyldiphosphatase: dolpp1 (107374777).
Peptide <=> L-Proline. Peptide + H2O <=> L-Proline + Peptide (R00135, EC 3.4.11.5). Catalysed by cytosol aminopeptidase: lap3.
Pyridoxal <=> Pyridoxal phosphate. Pyridoxal phosphate + H2O <=> Pyridoxal + Orthophosphate (R00173, EC 3.1.3.74). Catalysed by pyridoxal phosphatase: pdxp; pyridoxal phosphate phosphatase PHOSPHO2: phospho2.
P1,P3-Bis(5'-adenosyl) triphosphate <=> ADP. P1,P3-Bis(5'-adenosyl) triphosphate + H2O <=> ADP + AMP (R00187, EC 3.6.1.29). Catalysed by ectonucleotide pyrophosphatase/phosphodiesterase family member 4: enpp4 (107381044).
4-Hydroxy-2-oxoglutarate <=> Glyoxylate. 4-Hydroxy-2-oxoglutarate <=> Pyruvate + Glyoxylate (R00470, EC 4.1.3.16). Catalysed by 4-hydroxy-2-oxoglutarate aldolase: hoga1.
L-Asparagine <=> L-Aspartate. L-Asparagine + H2O <=> L-Aspartate + Ammonia (R00485, EC 3.5.1.1). Catalysed by L-asparaginase / beta-aspartyl-peptidase: asrgl1 (107373558), si:dkey-103j14.5 (107395290).
L-Asparagine <=> L-Aspartate. ATP + L-Aspartate + L-Glutamine + H2O <=> AMP + Diphosphate + L-Asparagine + L-Glutamate (R00578, EC 6.3.5.4). Catalysed by asparagine synthase (glutamine-hydrolysing): asns (107383236).
ITP <=> IDP. ITP + H2O <=> IDP + Orthophosphate (R00719, EC 3.6.1.5). Catalysed by apyrase: entpd3, entpd1.
IDP <=> IMP. IDP + H2O <=> IMP + Orthophosphate (R00961, EC 3.6.1.5, 3.6.1.6, 3.6.1.64). Catalysed by apyrase: entpd3, entpd1; ectonucleoside triphosphate diphosphohydrolase 5/6: entpd6, 107374543, entpd5b, entpd5a; soluble calcium-activated nucleotidase 1: cant1a, cant1b; ectonucleoside triphosphate diphosphohydrolase 4: entpd4; U8 snoRNA-decapping enzyme: zgc:103759 (107391353).
ITP <=> IMP. ITP + H2O <=> IMP + Diphosphate (R00720, EC 3.6.1.66). Catalysed by XTP/dITP diphosphohydrolase: itpa.
ITP <=> IDP. ATP + IDP <=> ADP + ITP (R00722, EC 2.7.4.6). Catalysed by nucleoside-diphosphate kinase: nme4, nme3, nme7, 107390306, nme6, 107396703; adenylate/nucleoside-diphosphate kinase: ak9.
Ethanol <=> Acetaldehyde. Ethanol + NADP+ <=> Acetaldehyde + NADPH + H+ (R00746, EC 1.1.1.2). Catalysed by alcohol dehydrogenase (NADP+): akr1a1b, akr1a1a.
Ethanol <=> Acetaldehyde. Ethanol + NAD+ <=> Acetaldehyde + NADH + H+ (R00754, EC 1.1.1.1). Catalysed by S-(hydroxymethyl)glutathione dehydrogenase / alcohol dehydrogenase: adh5, 107392602, 107392604.
D-Sorbitol <=> D-Fructose. D-Sorbitol + NAD+ <=> D-Fructose + NADH + H+ (R00875, EC 1.1.1.14). Catalysed by L-iditol 2-dehydrogenase: sord.
P1,P4-Bis(5'-uridyl) tetraphosphate <=> UTP. P1,P4-Bis(5'-uridyl) tetraphosphate + H2O <=> UTP + UMP (R00969, EC 3.6.1.17). Catalysed by bis(5'-nucleosidyl)-tetraphosphatase: nudt2.
Dolichyl phosphate D-mannose <=> GDP-mannose + Dolichyl phosphate. GDP-mannose + Dolichyl phosphate <=> GDP + Dolichyl phosphate D-mannose (R01009, EC 2.4.1.83). Catalysed by dolichol-phosphate mannosyltransferase: dpm1 (107391441); dolichol phosphate-mannose biosynthesis regulatory protein: dpm2; dolichol-phosphate mannosyltransferase subunit 3: dpm3 (107394597).
D-Ribose <=> D-Ribose 5-phosphate. ATP + D-Ribose <=> ADP + D-Ribose 5-phosphate (R01051, EC 2.7.1.15). Catalysed by ribokinase: rbks (107395958).
ADP-ribose <=> D-Ribose 5-phosphate. ADP-ribose + H2O <=> AMP + D-Ribose 5-phosphate (R01054, EC 3.6.1.13, 3.6.1.53). Catalysed by manganese-dependent ADP-ribose/CDP-alcohol diphosphatase: 107373834, adprm (107397354); ADP-ribose diphosphatase / 8-oxo-dGDP phosphatase / ADP-D-ribose pyrophosphorylase: nudt5 (107382591); ADP-ribose diphosphatase: nudt9 (107376683).
Histamine <=> L-Histidine. L-Histidine <=> Histamine + CO2 (R01167, EC 4.1.1.22). Catalysed by histidine decarboxylase: hdc (107381896).
P1,P4-Bis(5'-guanosyl) tetraphosphate <=> GTP. P1,P4-Bis(5'-guanosyl) tetraphosphate + H2O <=> GTP + GMP (R01232, EC 3.6.1.17). Catalysed by bis(5'-nucleosidyl)-tetraphosphatase: nudt2.
2-Oxosuccinamate <=> Oxaloacetate. 2-Oxosuccinamate + H2O <=> Oxaloacetate + Ammonia (R00348, EC 3.5.1.3). Catalysed by omega-amidase: nit2.
Acyl-[acyl-carrier protein] <=> trans-2,3-Dehydroacyl-[acyl-carrier protein]. Acyl-[acyl-carrier protein] + NADP+ <=> trans-2,3-Dehydroacyl-[acyl-carrier protein] + NADPH + H+ (R01404, EC 1.3.1.-). Catalysed by fatty acid synthase, animal type: fasn; mitochondrial enoyl-[acyl-carrier protein] reductase / trans-2-enoyl-CoA reductase: mecr.
D-Xylose <=> D-Xylonolactone. D-Xylose + NADP+ <=> D-Xylonolactone + NADPH + H+ (R01430, EC 1.1.1.179). Catalysed by dihydrodiol dehydrogenase / D-xylose 1-dehydrogenase (NADP): dhdh.2 (107381267), 107381268.
D-Xylose <=> Xylitol. Xylitol + NADP+ <=> D-Xylose + NADPH + H+ (R01431, EC 1.1.1.21). Catalysed by aldehyde reductase: 107384342.
Cob(I)alamin <=> Cobamide coenzyme. ATP + Cob(I)alamin <=> Triphosphate + Cobamide coenzyme (R01492, EC 2.5.1.17). Catalysed by cob(I)alamin adenosyltransferase: mmab.
Deoxycytidine <=> dCMP. dCMP + H2O <=> Deoxycytidine + Orthophosphate (R01664, EC 3.1.3.5, 3.1.3.89). Catalysed by 5'-nucleotidase: nt5c2l1, nt5c2a, 107377725, nt5m, nt5c1ab, nt5c2, nt5c1aa, 107396068; 5'-deoxynucleotidase: hddc2; 5'-nucleotidase: nt5e.
Deoxycytidine <=> dCMP. ATP + Deoxycytidine <=> ADP + dCMP (R01666, EC 2.7.1.74). Catalysed by deoxycitidine/deoxyadenosine/deoxyguanosine kinase: zgc:110540, dck.
Pyridoxal <=> 4-Pyridoxate. Pyridoxal + Oxygen + H2O <=> 4-Pyridoxate + Hydrogen peroxide (R01709, EC 1.2.3.1). Catalysed by aldehyde oxidase: aox6.
Pyridoxal <=> Pyridoxamine. Pyridoxamine + H2O + Oxygen <=> Pyridoxal + Ammonia + Hydrogen peroxide (R01710, EC 1.4.3.5). Catalysed by pyridoxamine 5'-phosphate oxidase: pnpo.
Pyridoxal <=> Pyridoxine. Pyridoxine + Oxygen <=> Pyridoxal + Hydrogen peroxide (R01711, EC 1.4.3.5). Catalysed by pyridoxamine 5'-phosphate oxidase: pnpo.
(R)-S-Lactoylglutathione <=> (R)-Lactate. (R)-S-Lactoylglutathione + H2O <=> Glutathione + (R)-Lactate (R01736, EC 3.1.2.6). Catalysed by hydroxyacylglutathione hydrolase: hagh (107376540).
D-Sorbitol <=> alpha-D-Glucose. D-Sorbitol + NADP+ <=> alpha-D-Glucose + NADPH + H+ (R01787, EC 1.1.1.21). Catalysed by aldehyde reductase: 107384342.
Sedoheptulose <=> Sedoheptulose 7-phosphate. ATP + Sedoheptulose <=> ADP + Sedoheptulose 7-phosphate (R01844, EC 2.7.1.14). Catalysed by sedoheptulokinase: shpk (107387062).
D-Glucosamine <=> D-Glucosamine 6-phosphate. ATP + D-Glucosamine <=> ADP + D-Glucosamine 6-phosphate (R01961, EC 2.7.1.1). Catalysed by hexokinase: 107382412, hk3, 107393526, hk2.
Histamine <=> Imidazole-4-acetaldehyde. Histamine + Oxygen + H2O <=> Imidazole-4-acetaldehyde + Ammonia + Hydrogen peroxide (R02150, EC 1.4.3.22). Catalysed by diamine oxidase: aoc1.
Imidazole-4-acetaldehyde <=> Imidazole-4-acetate. Imidazole-4-acetaldehyde + NAD+ + H2O <=> Imidazole-4-acetate + NADH + H+ (R04065, EC 1.2.1.3). Catalysed by aldehyde dehydrogenase (NAD+): aldh16a1, aldh2, 107380741, 107380742, aldh3a2b; aldehyde dehydrogenase family 9 member A1: aldh9a1b, aldh9a1a.1; aldehyde dehydrogenase family 7 member A1: aldh7a1.
Histamine <=> N-Methylhistamine. S-Adenosyl-L-methionine + Histamine <=> S-Adenosyl-L-homocysteine + N-Methylhistamine (R02155, EC 2.1.1.8). Catalysed by histamine N-methyltransferase: 107389879, 107390214, 107390215.
N-Methylhistamine <=> Methylimidazole acetaldehyde. N-Methylhistamine + H2O + Oxygen <=> Methylimidazole acetaldehyde + Ammonia + Hydrogen peroxide (R04674, EC 1.4.3.22, 1.4.3.4). Catalysed by monoamine oxidase: maoa, 107396270, 107396981; diamine oxidase: aoc1.
Methylimidazole acetaldehyde <=> Methylimidazoleacetic acid. Methylimidazole acetaldehyde + NAD+ + H2O <=> Methylimidazoleacetic acid + NADH + H+ (R04996, EC 1.2.1.5). Catalysed by aldehyde dehydrogenase (NAD(P)+): aldh3b1, aldh3b4.
5alpha-Pregnane-3,20-dione <=> Progesterone. 5alpha-Pregnane-3,20-dione + NADP+ <=> Progesterone + NADPH + H+ (R02208, EC 1.3.1.22). Catalysed by 3-oxo-5-alpha-steroid 4-dehydrogenase 1: srd5a1; 3-oxo-5-alpha-steroid 4-dehydrogenase 2: srd5a2b, 107394001; 3-oxo-5-alpha-steroid 4-dehydrogenase 3 / polyprenol reductase: srd5a3.
Prostaglandin H2 <=> Prostaglandin G2. Prostaglandin H2 + Acceptor + H2O <=> Prostaglandin G2 + Reduced acceptor (R00073, EC 1.14.99.1). Catalysed by prostaglandin-endoperoxide synthase 1: 107374754, ptgs1 (107386307); prostaglandin-endoperoxide synthase 2: ptgs2b (107392885).
Prostaglandin G2 <=> Arachidonate. Arachidonate + 2 Oxygen <=> Prostaglandin G2 (R01590, EC 1.14.99.1). Catalysed by prostaglandin-endoperoxide synthase 1: 107374754, ptgs1; prostaglandin-endoperoxide synthase 2: ptgs2b.
Arachidonate <=> Phosphatidylcholine. Phosphatidylcholine + H2O <=> 1-Acyl-sn-glycero-3-phosphocholine + Arachidonate (R01317, EC 3.1.1.4). Catalysed by secretory phospholipase A2: pla2g12b, pla2g10, proca1, pla2g12a, pla2g1b, 107393706, pla2g3, 107396433, 107396450, 107397045; phospholipase B1, membrane-associated: 107377838, plb1; cytosolic phospholipase A2: pla2g4c, pla2g4a; calcium-independent phospholipase A2: pla2g6; HRAS-like suppressor 3: rarres3l.
Arachidonate <=> 12(S)-HPETE. Arachidonate + Oxygen <=> 12(S)-HPETE (R01596, EC 1.13.11.31). Catalysed by arachidonate 12-lipoxygenase: alox12 (107384708).
12(S)-HPETE <=> Hepoxilin A3 (R07039, EC 5.4.4.7). Catalysed by hydroperoxy icosatetraenoate dehydratase/isomerase: zgc:152891 (107374447).
12(S)-HPETE <=> Hepoxilin B3 (R07040, EC 5.4.4.7). Catalysed by hydroperoxy icosatetraenoate dehydratase/isomerase: zgc:152891.
Arachidonate <=> 14,15-EET. Arachidonate + Oxygen + NADPH + H+ <=> 14,15-EET + NADP+ + H2O (R07048, EC 1.14.14.1). Catalysed by cytochrome P450 family 2 subfamily J: 107395372, 107395373.
14,15-EET <=> 14,15-DHET. 14,15-EET + H2O <=> 14,15-DHET (R07108, EC 3.3.2.10). Catalysed by soluble epoxide hydrolase / lipid-phosphate phosphatase: ephx2.
Arachidonate <=> 11,12-EET. Arachidonate + Oxygen + NADPH + H+ <=> 11,12-EET + NADP+ + H2O (R07050, EC 1.14.14.1). Catalysed by cytochrome P450 family 2 subfamily J: 107395372, 107395373.
11,12-EET <=> 11,12-DHET. 11,12-EET + H2O <=> 11,12-DHET (R07109, EC 3.3.2.10). Catalysed by soluble epoxide hydrolase / lipid-phosphate phosphatase: ephx2.
Arachidonate <=> 8,9-EET. Arachidonate + Oxygen + NADPH + H+ <=> 8,9-EET + NADP+ + H2O (R07051, EC 1.14.14.1). Catalysed by cytochrome P450 family 2 subfamily J: 107395372, 107395373.
8,9-EET <=> 8,9-DHET. 8,9-EET + H2O <=> 8,9-DHET (R07110, EC 3.3.2.10). Catalysed by soluble epoxide hydrolase / lipid-phosphate phosphatase: ephx2.
Arachidonate <=> 5,6-EET. Arachidonate + Oxygen + NADPH + H+ <=> 5,6-EET + NADP+ + H2O (R07052, EC 1.14.14.1). Catalysed by cytochrome P450 family 2 subfamily J: 107395372, 107395373.
5,6-EET <=> 5,6-DHET. 5,6-EET + H2O <=> 5,6-DHET (R07111, EC 3.3.2.10). Catalysed by soluble epoxide hydrolase / lipid-phosphate phosphatase: ephx2.
Arachidonate <=> 8(S)-HPETE. Arachidonate + Oxygen <=> 8(S)-HPETE (R07053, EC 1.13.11.-). Catalysed by arachidonate 15-lipoxygenase (second type) / 8-lipoxygenase (S-type): 107375272.
Prostaglandin H2 <=> Prostaglandin I2 (R02267, EC 5.3.99.4). Catalysed by prostacyclin synthase: ptgis (107385183), 107385744.
Prostaglandin D2 <=> Prostaglandin H2. Prostaglandin H2 <=> Prostaglandin D2 (R02266, EC 5.3.99.2). Catalysed by prostaglandin-H2 D-isomerase: ptgdsa (107372365), ptgdsb.1 (107382981), 107387046.
Thromboxane A2 <=> Prostaglandin H2. Prostaglandin H2 <=> Thromboxane A2 (R02268, EC 5.3.99.5). Catalysed by thromboxane-A synthase: 107389081, 107395858.
Nicotinamide-beta-riboside <=> Nicotinamide. Nicotinamide-beta-riboside + Orthophosphate <=> Nicotinamide + alpha-D-Ribose 1-phosphate (R02294, EC 2.4.2.1). Catalysed by purine-nucleoside phosphorylase: pnp5a, pnp4b, pnp5b, pnp4a, pnp6.
Nicotinamide-beta-riboside <=> Nicotinamide D-ribonucleotide. Nicotinamide D-ribonucleotide + H2O <=> Nicotinamide-beta-riboside + Orthophosphate (R02323, EC 3.1.3.5). Catalysed by 5'-nucleotidase: nt5c2l1, nt5c2a, 107377725, nt5m, nt5c1ab, nt5c2, nt5c1aa, 107396068; 5'-nucleotidase: nt5e.
Nicotinamide D-ribonucleotide <=> NAD+. NAD+ + H2O <=> AMP + Nicotinamide D-ribonucleotide (R00103, EC 3.6.1.22, 3.6.1.9). Catalysed by ectonucleotide pyrophosphatase/phosphodiesterase family member 1/3: enpp1, 107394417; NAD+ diphosphatase: nudt12, nudt13.
Nicotinamide D-ribonucleotide <=> NAD+. ATP + Nicotinamide D-ribonucleotide <=> Diphosphate + NAD+ (R00137, EC 2.7.7.1, 2.7.7.18). Catalysed by nicotinamide mononucleotide adenylyltransferase: nmnat2, nmnat3, nmnat1.
Nicotinamide D-ribonucleotide <=> Nicotinamide. Nicotinamide D-ribonucleotide + Diphosphate <=> Nicotinamide + 5-Phospho-alpha-D-ribose 1-diphosphate (R01271, EC 2.4.2.12). Catalysed by nicotinamide phosphoribosyltransferase: nampt1 (107384656).
Nicotinamide-beta-riboside <=> Nicotinamide D-ribonucleotide. ATP + Nicotinamide-beta-riboside <=> ADP + Nicotinamide D-ribonucleotide (R02324, EC 2.7.1.22). Catalysed by nicotinamide/nicotinate riboside kinase: mibp2, nmrk2, mibp, nmrk1.
Bilirubin <=> Bilirubin beta-diglucuronide. 2 UDP-glucuronate + Bilirubin <=> 2 UDP + Bilirubin beta-diglucuronide (R02389, EC 2.4.1.17). Catalysed by glucuronosyltransferase: 107374531, 107374532, 107381274, 107384282, 107386290, 107386291, 107386292, 107386932, 107386933, 107386935, 107386936, 107390211.
Bilirubin <=> Biliverdin. Bilirubin + NAD+ <=> Biliverdin + NADH + H+ (R02391, EC 1.3.1.24). Catalysed by biliverdin reductase: blvra (107384337); biliverdin reductase / flavin reductase: blvrb (107379787).
Bilirubin <=> Biliverdin. Bilirubin + NADP+ <=> Biliverdin + NADPH + H+ (R02393, EC 1.3.1.24). Catalysed by biliverdin reductase: blvra; biliverdin reductase / flavin reductase: blvrb.
Cysteamine <=> Hypotaurine. Cysteamine + Oxygen <=> Hypotaurine (R02467, EC 1.13.11.19). Catalysed by cysteamine dioxygenase: adoa (107373913), adob (107396840).
Deoxycytidine <=> Deoxyuridine. Deoxycytidine + H2O <=> Deoxyuridine + Ammonia (R02485, EC 3.5.4.5). Catalysed by cytidine deaminase: zgc:103586, cdab; cytidine deaminase: cdadc1.
Deoxyuridine <=> dUMP. ATP + Deoxyuridine <=> ADP + dUMP (R02099, EC 2.7.1.21). Catalysed by thymidine kinase: tk1.
Deoxyuridine <=> dUMP. dUMP + H2O <=> Deoxyuridine + Orthophosphate (R02102, EC 3.1.3.5, 3.1.3.89). Catalysed by 5'-nucleotidase: nt5c2l1, nt5c2a, 107377725, nt5m, nt5c1ab, nt5c2, nt5c1aa, 107396068; 5'-deoxynucleotidase: hddc2; 5'-nucleotidase: nt5e.
Deoxyuridine <=> Uracil. Deoxyuridine + Orthophosphate <=> Uracil + 2-Deoxy-D-ribose 1-phosphate (R02484, EC 2.4.2.3, 2.4.2.4, 2.4.2.1). Catalysed by uridine phosphorylase: upp1, upp2; thymidine phosphorylase: tymp; purine-nucleoside phosphorylase: pnp5a, pnp4b, pnp5b, pnp4a, pnp6.
(R)-Lactaldehyde <=> Methylglyoxal. (R)-Lactaldehyde + NAD+ <=> Methylglyoxal + NADH + H+ (R02527, EC 1.1.1.79). Catalysed by glyoxylate/hydroxypyruvate reductase: grhpra, grhprb.
(R)-S-Lactoylglutathione <=> Methylglyoxal. (R)-S-Lactoylglutathione <=> Glutathione + Methylglyoxal (R02530, EC 4.4.1.5). Catalysed by lactoylglutathione lyase: glo1 (107396758).
Prostaglandin F2alpha <=> Prostaglandin E2. Prostaglandin F2alpha + NADP+ <=> Prostaglandin E2 + NADPH + H+ (R02581, EC 1.1.1.184, 1.1.1.189). Catalysed by carbonyl reductase 1: 107376130, cbr1.
Prostaglandin E2 <=> Prostaglandin H2. Prostaglandin H2 <=> Prostaglandin E2 (R02265, EC 5.3.99.3). Catalysed by microsomal prostaglandin-E synthase 2: ptgesl (107386080); microsomal prostaglandin-E synthase 1: ptges (107374785); cytosolic prostaglandin-E synthase: ptges3a (107390842), ptges3b (107391162).
N-Trimethyl-2-aminoethylphosphonate <=> CMP-N-trimethyl-2-aminoethylphosphonate. CTP + N-Trimethyl-2-aminoethylphosphonate <=> Diphosphate + CMP-N-trimethyl-2-aminoethylphosphonate (R02590, EC 2.7.7.15). Catalysed by choline-phosphate cytidylyltransferase: pcyt1b, pcyt1aa, 107386410.
CMP-N-trimethyl-2-aminoethylphosphonate <=> Diacylglyceryl-N-trimethyl-2-aminoethylphosphonate. CMP-N-trimethyl-2-aminoethylphosphonate + 1,2-Diacyl-sn-glycerol <=> CMP + Diacylglyceryl-N-trimethyl-2-aminoethylphosphonate (R04922, EC 2.7.8.2). Catalysed by diacylglycerol cholinephosphotransferase: chpt1; choline/ethanolamine phosphotransferase: cept1b.
beta-D-Fructose 2,6-bisphosphate <=> beta-D-Fructose 6-phosphate. beta-D-Fructose 2,6-bisphosphate + H2O <=> beta-D-Fructose 6-phosphate + Orthophosphate (R02731, EC 3.1.3.46). Catalysed by 6-phosphofructo-2-kinase / fructose-2,6-biphosphatase 3: pfkfb3 (107382659); fructose-2,6-bisphosphatase: tigarb (107386271), tigara (107389326).
beta-D-Fructose 6-phosphate <=> alpha-D-Glucose 6-phosphate. alpha-D-Glucose 6-phosphate <=> beta-D-Fructose 6-phosphate (R02740, EC 5.3.1.9). Catalysed by glucose-6-phosphate isomerase: gpib, gpia.
2-Deoxy-D-ribose 1-phosphate <=> 2-Deoxy-D-ribose 5-phosphate (R02749, EC 5.4.2.7). Catalysed by phosphoglucomutase / phosphopentomutase: pgm2.
2-Deoxy-D-ribose 5-phosphate <=> D-Glyceraldehyde 3-phosphate. 2-Deoxy-D-ribose 5-phosphate <=> D-Glyceraldehyde 3-phosphate + Acetaldehyde (R01066, EC 4.1.2.4). Catalysed by deoxyribose-phosphate aldolase: dera (107381275).
2-Deoxy-D-ribose 5-phosphate <=> Deoxyribose. 2-Deoxy-D-ribose 5-phosphate + ADP <=> Deoxyribose + ATP (R02750, EC 2.7.1.15). Catalysed by ribokinase: rbks.
3-Oxoacyl-[acyl-carrier protein] <=> (3R)-3-Hydroxyacyl-[acyl-carrier protein]. (3R)-3-Hydroxyacyl-[acyl-carrier protein] + NADP+ <=> 3-Oxoacyl-[acyl-carrier protein] + NADPH + H+ (R02767, EC 1.1.1.-). Catalysed by carbonyl reductase 4 / 3-oxoacyl-[acyl-carrier protein] reductase beta subunit: cbr4.
P1,P4-Bis(5'-xanthosyl) tetraphosphate <=> XTP. P1,P4-Bis(5'-xanthosyl) tetraphosphate + H2O <=> XTP + Xanthosine 5'-phosphate (R02805, EC 3.6.1.17). Catalysed by bis(5'-nucleosidyl)-tetraphosphatase: nudt2.
XTP <=> Xanthosine 5'-phosphate. XTP + H2O <=> Xanthosine 5'-phosphate + Diphosphate (R02720, EC 3.6.1.66). Catalysed by XTP/dITP diphosphohydrolase: itpa.
21-Deoxycortisol <=> Cortisol. 21-Deoxycortisol + [Reduced NADPH---hemoprotein reductase] + Oxygen <=> Cortisol + [Oxidized NADPH---hemoprotein reductase] + H2O (R02838, EC 1.14.14.16). Catalysed by steroid 21-monooxygenase: cyp21a2.
5-Hydroxyindoleacetaldehyde <=> Serotonin. Serotonin + H2O + Oxygen <=> 5-Hydroxyindoleacetaldehyde + Ammonia + Hydrogen peroxide (R02908, EC 1.4.3.4). Catalysed by monoamine oxidase: maoa, 107396270, 107396981.
Pantetheine <=> Pantetheine 4'-phosphate. ATP + Pantetheine <=> ADP + Pantetheine 4'-phosphate (R02971, EC 2.7.1.33). Catalysed by type II pantothenate kinase: pank1a, pank2.
Leukotriene B4 <=> Leukotriene A4. Leukotriene A4 + H2O <=> Leukotriene B4 (R03057, EC 3.3.2.6). Catalysed by leukotriene-A4 hydrolase: lta4h (107372836).
Leukotriene A4 <=> 5(S)-HPETE. 5(S)-HPETE <=> Leukotriene A4 + H2O (R03058, EC 1.13.11.34). Catalysed by arachidonate 5-lipoxygenase: alox5a (107375698).
5(S)-HPETE <=> Arachidonate. Arachidonate + Oxygen <=> 5(S)-HPETE (R01595, EC 1.13.11.34). Catalysed by arachidonate 5-lipoxygenase: alox5a.
5(S)-HPETE <=> 5(S)-HETE. 2 Glutathione + 5(S)-HPETE <=> Glutathione disulfide + 5(S)-HETE + H2O (R07034, EC 1.11.1.12). Catalysed by phospholipid-hydroperoxide glutathione peroxidase: 107384121, gpx4a.
Leukotriene C4 <=> Leukotriene A4. Leukotriene A4 + Glutathione <=> Leukotriene C4 (R03059, EC 4.4.1.20). Catalysed by leukotriene-C4 synthase: ltc4s (107380837).
3-Mercaptolactate <=> Mercaptopyruvate. 3-Mercaptolactate + NAD+ <=> Mercaptopyruvate + NADH + H+ (R03104, EC 1.1.1.27). Catalysed by L-lactate dehydrogenase: ldhb, ldhbb, ldha.
N-Formyl-L-aspartate <=> L-Aspartate. N-Formyl-L-aspartate + H2O <=> Formate + L-Aspartate (R00526, EC 3.5.1.15). Catalysed by aspartoacylase: aspa.
4-Trimethylammoniobutanal <=> 4-Trimethylammoniobutanoate. 4-Trimethylammoniobutanal + NAD+ + H2O <=> 4-Trimethylammoniobutanoate + NADH + H+ (R03283, EC 1.2.1.3, 1.2.1.47). Catalysed by aldehyde dehydrogenase (NAD+): aldh16a1, aldh2, 107380741, 107380742, aldh3a2b; aldehyde dehydrogenase family 9 member A1: aldh9a1b, aldh9a1a.1; aldehyde dehydrogenase family 7 member A1: aldh7a1.
4-Trimethylammoniobutanoate <=> Carnitine. 4-Trimethylammoniobutanoate + 2-Oxoglutarate + Oxygen <=> Carnitine + Succinate + CO2 (R02397, EC 1.14.11.1). Catalysed by gamma-butyrobetaine dioxygenase: bbox1 (107381956).
Pseudouridine <=> Pseudouridine 5'-phosphate. ATP + Pseudouridine <=> ADP + Pseudouridine 5'-phosphate (R03315, EC 2.7.1.83). Catalysed by pseudouridylate synthase / pseudouridine kinase: zgc:136858.
